Metabolite Repair in an organism or community that the file does not name
Subsystem of CL_bin_8_pep (JianfengLiu1/Biohydrogen_GEMs_iMeta), a genome-scale metabolic model of an organism or community that the file does not name. It holds 6 reactions and 1 gene.
The model file names no subsystems; reactions are grouped by the subsystem or pathway that their identifiers have in BiGG, VMH, KEGG or MetaCyc, so a group may be only a fragment of its pathway.

- H2O + NADH => (R)-NADHX in the cytosol. NADH hydratase, spontaneous (no gene).
- Adenosine 5'-(3-{5-[(2S)-5-carbamoyl-2-hydroxy-3,4-dihydropyridin-1-yl]-5-deoxy-?-D-ribofuranosyl} dihydrogen diphosphate) <=> (R)-NADHX in the cytosol. NADHX epimerase, encoded by CL_bin_8_GM000499.
- ADP + Adenosine 5'-(3-{5-[(2S)-5-carbamoyl-2-hydroxy-3,4-dihydropyridin-1-yl]-5-deoxy-?-D-ribofuranosyl} dihydrogen diphosphate) => AMP + H+ + NADH + Phosphate in the cytosol. NADHX dehydratase, encoded by CL_bin_8_GM000499.
- H2O + NADPH => (R)-NADPHX in the cytosol. NADPH hydratase, spontaneous (no gene).
- (R)-NADPHX <=> (S)-NADPHX in the cytosol. NADPHX epimerase, encoded by CL_bin_8_GM000499.
- ADP + (S)-NADPHX => AMP + H+ + NADPH + Phosphate in the cytosol. NADPHX dehydratase, encoded by CL_bin_8_GM000499.